Pathway: Sulfur cycle - Carassius auratus (goldfish)
KEGG pathway caua01320
Organism: Carassius auratus (goldfish) (Eukaryotes > Animals > Fishes > Cypriniformes)
The steps and any description are KEGG's general ones. This genome's genes are matched to them by orthology.
Class: Pathway map

[Reactions]
Sulfate => Adenylyl sulfate. ATP + Sulfate <=> Diphosphate + Adenylyl sulfate (R00529, EC 2.7.7.4). Catalysed by 3'-phosphoadenosine 5'-phosphosulfate synthase: 113044030, 113044032, 113044282, 113056226, 113082377, papss2b (113111786), 113113676, 113117510.
Adenylyl sulfate => 3'-Phosphoadenylyl sulfate. ATP + Adenylyl sulfate <=> ADP + 3'-Phosphoadenylyl sulfate (R00509, EC 2.7.1.25). Catalysed by 3'-phosphoadenosine 5'-phosphosulfate synthase: 113044030, 113044032, 113044282, 113056226, 113082377, papss2b, 113113676, 113117510.
